A KEGG organism pathway
Organism: Streptococcus thermophilus MN-ZLW-002 (Prokaryotes > Bacteria > Bacilli > Streptococcus)
Derived from the reference map by orthology, which does not show that the pathway is active here.

Reaction sequence 1:
1. D-Fructose 6-phosphate => D-Glucosamine 6-phosphate. L-Glutamine + D-Fructose 6-phosphate <=> L-Glutamate + D-Glucosamine 6-phosphate (R00768, EC 2.6.1.16). Catalysed by glutamine---fructose-6-phosphate transaminase (isomerizing): Y1U_C0998.
2. D-Glucosamine 6-phosphate => alpha-D-Glucosamine 1-phosphate. alpha-D-Glucosamine 1-phosphate <=> D-Glucosamine 6-phosphate (R02060, EC 5.4.2.10). Catalysed by phosphoglucosamine mutase: Y1U_C1167.
3. alpha-D-Glucosamine 1-phosphate => N-Acetyl-alpha-D-glucosamine 1-phosphate. Acetyl-CoA + alpha-D-Glucosamine 1-phosphate <=> CoA + N-Acetyl-alpha-D-glucosamine 1-phosphate (R05332, EC 2.3.1.157). Catalysed by bifunctional UDP-N-acetylglucosamine pyrophosphorylase / glucosamine-1-phosphate N-acetyltransferase: Y1U_C0538.
4. N-Acetyl-alpha-D-glucosamine 1-phosphate => UDP-N-acetyl-alpha-D-glucosamine. UTP + N-Acetyl-alpha-D-glucosamine 1-phosphate <=> Diphosphate + UDP-N-acetyl-alpha-D-glucosamine (R00416, EC 2.7.7.23). Catalysed by bifunctional UDP-N-acetylglucosamine pyrophosphorylase / glucosamine-1-phosphate N-acetyltransferase: Y1U_C0538.
5. UDP-N-acetyl-alpha-D-glucosamine => UDP-N-acetyl-3-(1-carboxyvinyl)-D-glucosamine. Phosphoenolpyruvate + UDP-N-acetyl-alpha-D-glucosamine <=> UDP-N-acetyl-3-(1-carboxyvinyl)-D-glucosamine + Orthophosphate (R00660, EC 2.5.1.7). Catalysed by UDP-N-acetylglucosamine 1-carboxyvinyltransferase: Y1U_C0763, Y1U_C1454.
6. UDP-N-acetyl-3-(1-carboxyvinyl)-D-glucosamine => UDP-N-acetylmuramate. UDP-N-acetylmuramate + NAD+ <=> UDP-N-acetyl-3-(1-carboxyvinyl)-D-glucosamine + NADH + H+ (R03191, EC 1.3.1.98). Catalysed by UDP-N-acetylmuramate dehydrogenase: Y1U_C1432. Alternatively: UDP-N-acetylmuramate + NADP+ <=> UDP-N-acetyl-3-(1-carboxyvinyl)-D-glucosamine + NADPH + H+ (R03192, EC 1.3.1.98). Catalysed by UDP-N-acetylmuramate dehydrogenase: Y1U_C1432.

Reaction sequence 2:
1. D-Glucose 1-phosphate => dTDP-glucose. dTTP + D-Glucose 1-phosphate <=> Diphosphate + dTDP-glucose (R02328, EC 2.7.7.24). Catalysed by glucose-1-phosphate thymidylyltransferase: Y1U_C1160.
2. dTDP-glucose => dTDP-4-oxo-6-deoxy-D-glucose. dTDP-glucose <=> dTDP-4-oxo-6-deoxy-D-glucose + H2O (R06513, EC 4.2.1.46). Catalysed by dTDP-glucose 4,6-dehydratase: Y1U_C1158.
3. dTDP-4-oxo-6-deoxy-D-glucose <=> dTDP-4-dehydro-beta-L-rhamnose (R06514, EC 5.1.3.13). Catalysed by dTDP-4-dehydrorhamnose 3,5-epimerase: Y1U_C0585, Y1U_C0827, Y1U_C1159.
4. dTDP-4-dehydro-beta-L-rhamnose => dTDP-L-rhamnose. dTDP-L-rhamnose + NADP+ <=> dTDP-4-dehydro-beta-L-rhamnose + NADPH + H+ (R02777, EC 1.1.1.133). Catalysed by dTDP-4-dehydrorhamnose reductase: Y1U_C0826, Y1U_C1376.

Reaction sequence 3:
1. alpha-D-Glucose => alpha-D-Glucose 6-phosphate. ATP + alpha-D-Glucose <=> ADP + alpha-D-Glucose 6-phosphate (R01786, EC 2.7.1.2). Catalysed by glucokinase: Y1U_C0695.
2. alpha-D-Glucose 6-phosphate => D-Glucose 1-phosphate. D-Glucose 1-phosphate <=> alpha-D-Glucose 6-phosphate (R00959, EC 5.4.2.2). Catalysed by phosphoglucomutase: Y1U_C1071.
3. D-Glucose 1-phosphate => UDP-glucose. UTP + D-Glucose 1-phosphate <=> Diphosphate + UDP-glucose (R00289, EC 2.7.7.9). Catalysed by UTP--glucose-1-phosphate uridylyltransferase: Y1U_C1720.

Reaction sequence 4:
1. alpha-D-Galactose => alpha-D-Galactose 1-phosphate. ATP + alpha-D-Galactose <=> ADP + alpha-D-Galactose 1-phosphate (R01092, EC 2.7.1.6). Catalysed by galactokinase: Y1U_C1310.
2. alpha-D-Galactose 1-phosphate => UDP-alpha-D-galactose. UDP-glucose + alpha-D-Galactose 1-phosphate <=> D-Glucose 1-phosphate + UDP-alpha-D-galactose (R00955, EC 2.7.7.12). Catalysed by UDPglucose--hexose-1-phosphate uridylyltransferase: Y1U_C1309.

Reaction sequence 5:
1. UDP-glucose <=> UDP-alpha-D-galactose (R00291, EC 5.1.3.2). Catalysed by UDP-glucose 4-epimerase: Y1U_C0761, Y1U_C1272, Y1U_C1308.
2. UDP-alpha-D-galactose <=> UDP-alpha-D-galactofuranose (R00505, EC 5.4.99.9). Catalysed by UDP-galactopyranose mutase: Y1U_C0822.

Further reactions:
  D-Fructose 6-phosphate <=> D-Mannose 6-phosphate. D-Mannose 6-phosphate <=> D-Fructose 6-phosphate (R00772, EC 5.3.1.8). Catalysed by mannose-6-phosphate isomerase: Y1U_C1622.
  alpha-D-Glucose 6-phosphate <=> D-Fructose 6-phosphate (R13199, EC 5.3.1.9). Catalysed by glucose-6-phosphate isomerase: Y1U_C0183.
  UDP-L-arabinose <=> UDP-L-arabinofuranose (R09009, EC 5.4.99.9). Catalysed by UDP-galactopyranose mutase: Y1U_C0822.
  D-Fructose => D-Fructose 6-phosphate. ATP + D-Fructose <=> ADP + D-Fructose 6-phosphate (R00760, EC 2.7.1.4). Catalysed by fructokinase: Y1U_C1623.

Name of this pathway: Biosynthesis of nucleotide sugars - Streptococcus thermophilus MN-ZLW-002
KEGG pathway stw01250
Class: Pathway map

Modules complete in this genome:
  UDP-Glc biosynthesis, Glc => UDP-Glc (M00549)
  UDP-Gal biosynthesis, Gal => UDP-Gal (M00554)
  dTDP-L-Rha biosynthesis, Glc-1P => dTDP-L-Rha (M00793)
  UDP-GlcNAc biosynthesis, prokaryotes, Fru-6P => UDP-GlcNAc (M00909)
  UDP-MurNAc biosynthesis, Fru-6P => UDP-MurNAc (M00995)
  UDP-Galf biosynthesis, UDP-Glc => UDP-Galf (M01004)
